One subsystem of Kavšček2015 - Genome-scale metabolic model of Yarrowia lipolytica (iMK735) (27410/group-assingment-team-10), a genome-scale metabolic model of Yarrowia lipolytica CLIB122: 10 reactions.

- 6 phospho D glucono 1 5 lactone [cytosol] ⇌ 6 phospho D glucono 1 5 lactone [endoplasmic_Reticulum]. 6 phospho D glucono 1 5 lactone endoplasmic reticular transport via diffusion, no gene assigned.
- Dolichol phosphate [cytosol] + H [cytosol] ⇌ Dolichol phosphate [endoplasmic_Reticulum] + H [endoplasmic_Reticulum]. dolichol phosphate endoplasmic reticular transport via proton symport, no gene assigned.
- Ergosterol [endoplasmic_Reticulum] ⇌ Ergosterol [cytosol]. ergosterol endoplasmic reticular transport, no gene assigned.
- Ergosta 5 7 22 24 28 tetraen 3beta ol [cytosol] ⇌ Ergosta 5 7 22 24 28 tetraen 3beta ol [endoplasmic_Reticulum]. Ergosta 5 6 22 24 28 tetraen 3beta ol endoplamic reticular transport, no gene assigned.
- D Glucose 6 phosphate [cytosol] ⇌ D Glucose 6 phosphate [endoplasmic_Reticulum]. glucose 6 phosphate endoplasmic reticular transport via diffusion, no gene assigned.
- H2O [cytosol] ⇌ H2O [endoplasmic_Reticulum]. H2O endoplasmic reticulum transport, no gene assigned.
- Mannan [cytosol] ⇌ Mannan [endoplasmic_Reticulum]. mannan endoplasmic reticulum transport via diffusion, no gene assigned.
- O2 [cytosol] ⇌ O2 [endoplasmic_Reticulum]. O2 transport endoplasmic reticulum, no gene assigned.
- S Squalene 2 3 epoxide [endoplasmic_Reticulum] ⇌ S Squalene 2 3 epoxide [cytosol]. Squalene 2 3 epoxide endoplamic reticular transport, no gene assigned.
- Squalene [cytosol] ⇌ Squalene [endoplasmic_Reticulum]. squalene endoplamic reticular transport, no gene assigned.

Subsystem: Transport  Endoplasmic Reticular